KBase model GCF_001955715.1: Porphyrin and chlorophyll metabolism
Organism: Rhodoferax saidenbachensis
36 reactions and 25 genes.
The model file names no subsystems; reactions are grouped by the subsystem or pathway that their identifiers have in BiGG, VMH, KEGG or MetaCyc, so a group may be only a fragment of its pathway.

1. Uroporphyrinogen I carboxy-lyase, EC 4.1.1.37
   4 H+ + UroporphyrinogenI ⇌ 4 CO2 + CoproporphyrinogenI  (cytosol)
   Genes: RS694_RS02545

2. S-Adenosyl-L-methionine:precorrin-4 C20-methyltransferase, EC 2.1.1.130
   S-Adenosyl-L-methionine + Precorrin 2 ⇌ S-Adenosyl-homocysteine + H+ + Precorrin 3A  (cytosol)
   Genes: RS694_RS10910

3. Precorrin 5 <=> Precorrin 6X, EC 2.1.1.152
   H2O + S-Adenosyl-L-methionine + Precorrin 5 ⇌ S-Adenosyl-homocysteine + Acetate + 2 H+ + Precorrin 6A  (cytosol)
   Genes: RS694_RS10940

4. cobalt-precorrin-4 methyltransferase, EC 2.1.1.133
   S-Adenosyl-L-methionine + Cobalt-precorrin 4 ⇌ S-Adenosyl-homocysteine + H+ + Cobalt-precorrin 5  (cytosol)
   Genes: RS694_RS10935

5. S-adenosyl-L-methionine:precorrin-4 C11 methyltransferase, EC 2.1.1.133
   S-Adenosyl-L-methionine + Precorrin 4 ⇌ S-Adenosyl-homocysteine + H+ + Precorrin 5  (cytosol)
   Genes: RS694_RS10935

6. S-Adenosyl-L-methionine:precorrin-3B C17-methyltransferase, EC 2.1.1.131
   S-Adenosyl-L-methionine + Precorrin 3B ⇌ S-Adenosyl-homocysteine + 2 H+ + Precorrin 4  (cytosol)
   Genes: RS694_RS10915

7. precorrin-3B C17-methyltransferase, EC 2.1.1.131
   S-Adenosyl-L-methionine + Cobalt-precorrin 3 ⇌ S-Adenosyl-homocysteine + Cobalt-precorrin 4  (cytosol)
   Genes: RS694_RS10915

8. ATP:cob(I)yrinic acid-a,c-diamide Cobeta-adenosyltransferase, EC 2.5.1.17
   ATP + H+ + Cob(I)yrinate diamide ⇌ Triphosphate + Adenosyl cobyrinate diamide  (cytosol)
   Genes: RS694_RS09185

9. ATP:cobinamide Cobeta-adenosyltransferase, EC 2.5.1.17
   ATP + H+ + Cobinamide ⇌ Triphosphate + Adenosyl cobinamide  (cytosol)
   Genes: RS694_RS09185

10. Adenosyl cobinamide kinase, EC 2.7.1.156
   ATP + Adenosyl cobinamide ⇌ ADP + H+ + Adenosyl cobinamide phosphate  (cytosol)
   Genes: RS694_RS09160

11. adenosylcobyric acid:(R)-1-aminopropan-2-yl phosphate ligase, EC 6.3.1.10
   ATP + (R)-1-Aminopropan-2-yl phosphate + Adenosylcobyric acid ⇌ ADP + Phosphate + H+ + Adenosyl cobinamide phosphate  (cytosol)
   Genes: RS694_RS09230

12. Adenosyl cobinamide phosphate guanyltransferase, EC 2.7.7.62
   GTP + Adenosyl cobinamide phosphate ⇌ PPi + H+ + Adenosylcobinamide-GDP  (cytosol)
   Genes: RS694_RS09160

13. Adenosylcobalamin 5'-phosphate synthase, EC 2.7.8.26
   alpha-Ribazole + Adenosylcobinamide-GDP ⇌ H+ + GMP + Calomide  (cytosol)
   Genes: RS694_RS09250

14. rxn04413, EC 2.7.1.156
   GTP + Adenosyl cobinamide ⇌ GDP + H+ + Adenosyl cobinamide phosphate  (cytosol)
   Genes: RS694_RS09160

15. adenosylcobyric acid:(R)-1-aminopropan-2-ol ligase (ADP-forming), EC 6.3.1.10
   ATP + 1-Aminopropan-2-ol + Adenosylcobyric acid ⇌ ADP + Phosphate + H+ + Adenosyl cobinamide  (cytosol)
   Genes: RS694_RS09230

16. adenosylcobyric acid synthase (glutamine-hydrolysing), EC 6.3.5.10
   4 H2O + 4 ATP + 4 L-Glutamine + Adenosyl cobyrinate diamide ⇌ 4 ADP + 4 Phosphate + 4 L-Glutamate + 4 H+ + Adenosylcobyric acid  (cytosol)
   Genes: RS694_RS09240

17. L-Glutamate:tRNA(Glu) ligase (AMP-forming), EC 6.1.1.17, 6.1.1.24
   ATP + L-Glutamate + tRNA-Glu → PPi + AMP + H+ + L-Glutamyl-tRNA-Glu  (cytosol)
   Genes: RS694_RS05270

18. L-glutamate-semialdehyde: NADP+ oxidoreductase(L-glutamyl-tRNA(Glu)-forming), EC 1.2.1.70
   NADPH + H+ + L-Glutamyl-tRNA-Glu ⇌ NADP + L-Glutamate1-semialdehyde + tRNA-Glu  (cytosol)
   Genes: RS694_RS15940

19. (S)-4-Amino-5-oxopentanoate 4,5-aminomutase, EC 5.4.3.8
   5-Aminolevulinate ⇌ L-Glutamate1-semialdehyde  (cytosol)
   Genes: RS694_RS17710 and RS694_RS16870

20. 5-aminolevulinate hydro-lyase (adding 5-aminolevulinate and cyclizing; porphobilinogen-forming), EC 4.2.1.24
   2 5-Aminolevulinate → 2 H2O + H+ + Porphobilinogen  (cytosol)
   Genes: RS694_RS01450

21. porphobilinogen:(4-[2-carboxyethyl]-3-[carboxymethyl]pyrrol-2-yl)methyltransferase (hydrolysing), EC 2.5.1.61, 4.3.1.8
   H2O + 4 Porphobilinogen → 4 NH3 + Hydroxymethylbilane  (cytosol)
   Genes: RS694_RS14695

22. Hydroxymethylbilane hydro-lyase(cyclizing), EC 4.2.1.75
   Hydroxymethylbilane ⇌ H2O + UroporphyrinogenIII  (cytosol)
   Genes: RS694_RS14690

23. Uroporphyrinogen-III carboxy-lyase, EC 4.1.1.37
   4 H+ + UroporphyrinogenIII ⇌ 4 CO2 + CoproporphyrinogenIII  (cytosol)
   Genes: RS694_RS02545

24. coproporphyrinogen-III:S-adenosyl-L-methionine oxidoreductase(decarboxylating), EC 1.3.98.3, 1.3.99.22
   2 S-Adenosyl-L-methionine + CoproporphyrinogenIII ⇌ 2 CO2 + 2 L-Methionine + ProtoporphyrinogenIX + 2 5'-Deoxyadenosine  (cytosol)
   Genes: RS694_RS07845

25. Coproporphyrinogen:oxygen oxidoreductase(decarboxylating), EC 1.3.3.3
   O2 + 2 H+ + CoproporphyrinogenIII ⇌ 2 H2O + 2 CO2 + ProtoporphyrinogenIX  (cytosol)
   Genes: RS694_RS09580

26. Protoporphyrinogen-IX:oxygen oxidoreductase, EC 1.3.3.4
   3 O2 + 2 ProtoporphyrinogenIX → 6 H2O + 2 Protoporphyrin  (cytosol)

27. protoheme ferro-lyase (protoporphyrin-forming), EC 4.99.1.1
   Protoporphyrin + Fe2+ ⇌ Heme + 2 H+  (cytosol)
   Genes: RS694_RS08065

28. protoheme IX farnesyltransferase, EC 2.5.1.-
   H2O + Heme + Farnesyldiphosphate ⇌ PPi + H+ + hemeO  (cytosol)
   Genes: RS694_RS16670

29. L-threonine-O-3-phosphate carboxy-lyase, EC 4.1.1.81
   H+ + L-Threonine phosphate → CO2 + (R)-1-Aminopropan-2-yl phosphate  (cytosol)
   Genes: RS694_RS09235

30. precorrin-8X methylmutase, EC 5.4.1.2, 5.4.99.60
   2 H+ + Cobalt-precorrin 8 ⇌ Cobyrinate  (cytosol)
   Genes: RS694_RS10905

31. Nicotinate-nucleotide:dimethylbenzimidazole phospho-D-ribosyltransferase, EC 2.4.2.21
   Nicotinate ribonucleotide + Dimethylbenzimidazole ⇌ H+ + Niacin + alpha-Ribazole 5'-phosphate  (cytosol)
   Genes: RS694_RS09245

32. alpha-ribazole 5-phosphate phosphatase, EC 3.1.3.73
   H2O + alpha-Ribazole 5'-phosphate → Phosphate + alpha-Ribazole  (cytosol)
   Genes: RS694_RS09255

33. Precorrin 8X 11,12-methylmutase, EC 5.4.1.2, 5.4.99.61
   3 H+ + Precorrin 8 ⇌ Hydrogenobyrinate  (cytosol)
   Genes: RS694_RS10905

34. S-Adenosyl-L-methionine:uroporphyrin-III C-methyltransferase, EC 1.3.1.76
   NAD + Precorrin 2 → NADH + 2 H+ + Sirohydrochlorin  (cytosol)

35. S-Adenosyl-L-methionine:uroporphyrin-III C-methyltransferase, EC 4.99.1.4
   Sirohydrochlorin + Fe2+ → 2 H+ + Siroheme  (cytosol)

36. Fe(II):oxygen oxidoreductase, EC 1.16.3.1
   2 H2O + 4 fe3 → O2 + 4 H+ + 4 Fe2+  (cytosol)